# Cardiolipin synthase (CMP-forming) (CRD1, UniProt Q07560) (part 42 of 75)

Organism: Saccharomyces cerevisiae S288C

## Reactions catalysed
PG(15:1(11Z)/15:1(11Z)) + CDP-DG(16:0/26:0) => Cytidine monophosphate + Hydrogen Ion + CL(15:1(11Z)/15:1(11Z)/16:0/26:0)
PG(15:1(11Z)/15:1(11Z)) + CDP-DG(16:0/26:1(11Z)) => Cytidine monophosphate + Hydrogen Ion + CL(15:1(11Z)/15:1(11Z)/16:0/26:1(11Z))
PG(15:1(11Z)/15:1(11Z)) + CDP-DG(16:0/26:1(9Z)) => Cytidine monophosphate + Hydrogen Ion + CL(15:1(11Z)/15:1(11Z)/16:0/26:1(9Z))
PG(15:1(11Z)/15:1(11Z)) + CDP-DG(16:1(11Z)/18:0) => Cytidine monophosphate + Hydrogen Ion + CL(15:1(11Z)/15:1(11Z)/16:1(11Z)/18:0)
PG(15:1(11Z)/15:1(11Z)) + CDP-DG(16:1(11Z)/18:1(11Z)) => Cytidine monophosphate + Hydrogen Ion + CL(15:1(11Z)/15:1(11Z)/16:1(11Z)/18:1(11Z))
PG(15:1(11Z)/15:1(11Z)) + CDP-DG(16:1(11Z)/18:1(9Z)) => Cytidine monophosphate + Hydrogen Ion + CL(15:1(11Z)/15:1(11Z)/16:1(11Z)/18:1(9Z))
PG(15:1(11Z)/15:1(11Z)) + CDP-DG(16:1(11Z)/20:0) => Cytidine monophosphate + Hydrogen Ion + CL(15:1(11Z)/15:1(11Z)/16:1(11Z)/20:0)
PG(15:1(11Z)/15:1(11Z)) + CDP-DG(16:1(11Z)/20:1(11Z)) => Cytidine monophosphate + Hydrogen Ion + CL(15:1(11Z)/15:1(11Z)/16:1(11Z)/20:1(11Z))
PG(15:1(11Z)/15:1(11Z)) + CDP-DG(16:1(11Z)/20:1(13Z)) => Cytidine monophosphate + Hydrogen Ion + CL(15:1(11Z)/15:1(11Z)/16:1(11Z)/20:1(13Z))
PG(15:1(11Z)/15:1(11Z)) + CDP-DG(16:1(11Z)/22:0) => Cytidine monophosphate + Hydrogen Ion + CL(15:1(11Z)/15:1(11Z)/16:1(11Z)/22:0)
PG(15:1(11Z)/15:1(11Z)) + CDP-DG(16:0/16:0) => Cytidine monophosphate + Hydrogen Ion + CL(15:1(11Z)/15:1(11Z)/16:1(11Z)/22:1(11Z))
PG(15:1(11Z)/15:1(11Z)) + CDP-DG(16:1(11Z)/22:1(9Z)) => Cytidine monophosphate + Hydrogen Ion + CL(15:1(11Z)/15:1(11Z)/16:1(11Z)/22:1(9Z))
PG(15:1(11Z)/15:1(11Z)) + CDP-DG(16:1(11Z)/24:0) => Cytidine monophosphate + Hydrogen Ion + CL(15:1(11Z)/15:1(11Z)/16:1(11Z)/24:0)
PG(15:1(11Z)/15:1(11Z)) + CDP-DG(16:1(11Z)/24:1(11Z)) => Cytidine monophosphate + Hydrogen Ion + CL(15:1(11Z)/15:1(11Z)/16:1(11Z)/24:1(11Z))
PG(15:1(11Z)/15:1(11Z)) + CDP-DG(16:1(11Z)/24:1(9Z)) => Cytidine monophosphate + Hydrogen Ion + CL(15:1(11Z)/15:1(11Z)/16:1(11Z)/24:1(9Z))
PG(15:1(11Z)/15:1(11Z)) + CDP-DG(16:1(11Z)/26:0) => Cytidine monophosphate + Hydrogen Ion + CL(15:1(11Z)/15:1(11Z)/16:1(11Z)/26:0)
PG(15:1(11Z)/15:1(11Z)) + CDP-DG(16:1(11Z)/26:1(11Z)) => Cytidine monophosphate + Hydrogen Ion + CL(15:1(11Z)/15:1(11Z)/16:1(11Z)/26:1(11Z))
PG(15:1(11Z)/15:1(11Z)) + CDP-DG(16:1(11Z)/26:1(9Z)) => Cytidine monophosphate + Hydrogen Ion + CL(15:1(11Z)/15:1(11Z)/16:1(11Z)/26:1(9Z))
PG(15:1(11Z)/15:1(11Z)) + CDP-DG(16:1(9Z)/18:0) => Cytidine monophosphate + Hydrogen Ion + CL(15:1(11Z)/15:1(11Z)/16:1(9Z)/18:0)
PG(15:1(11Z)/15:1(11Z)) + CDP-DG(16:1(9Z)/18:1(11Z)) => Cytidine monophosphate + Hydrogen Ion + CL(15:1(11Z)/15:1(11Z)/16:1(9Z)/18:1(11Z))
PG(15:1(11Z)/15:1(11Z)) + CDP-DG(16:1(9Z)/18:1(9Z)) => Cytidine monophosphate + Hydrogen Ion + CL(15:1(11Z)/15:1(11Z)/16:1(9Z)/18:1(9Z))
PG(15:1(11Z)/15:1(11Z)) + CDP-DG(16:1(9Z)/20:0) => Cytidine monophosphate + Hydrogen Ion + CL(15:1(11Z)/15:1(11Z)/16:1(9Z)/20:0)
PG(15:1(11Z)/15:1(11Z)) + CDP-DG(16:1(9Z)/20:1(11Z)) => Cytidine monophosphate + Hydrogen Ion + CL(15:1(11Z)/15:1(11Z)/16:1(9Z)/20:1(11Z))
PG(15:1(11Z)/15:1(11Z)) + CDP-DG(16:1(9Z)/20:1(13Z)) => Cytidine monophosphate + Hydrogen Ion + CL(15:1(11Z)/15:1(11Z)/16:1(9Z)/20:1(13Z))
PG(15:1(11Z)/15:1(11Z)) + CDP-DG(16:1(9Z)/22:0) => Cytidine monophosphate + Hydrogen Ion + CL(15:1(11Z)/15:1(11Z)/16:1(9Z)/22:0)
PG(15:1(11Z)/15:1(11Z)) + CDP-DG(16:0/16:0) => Cytidine monophosphate + Hydrogen Ion + CL(15:1(11Z)/15:1(11Z)/16:1(9Z)/22:1(11Z))
PG(15:1(11Z)/15:1(11Z)) + CDP-DG(16:1(9Z)/22:1(9Z)) => Cytidine monophosphate + Hydrogen Ion + CL(15:1(11Z)/15:1(11Z)/16:1(9Z)/22:1(9Z))
PG(15:1(11Z)/15:1(11Z)) + CDP-DG(16:1(9Z)/24:0) => Cytidine monophosphate + Hydrogen Ion + CL(15:1(11Z)/15:1(11Z)/16:1(9Z)/24:0)
PG(15:1(11Z)/15:1(11Z)) + CDP-DG(16:1(9Z)/24:1(11Z)) => Cytidine monophosphate + Hydrogen Ion + CL(15:1(11Z)/15:1(11Z)/16:1(9Z)/24:1(11Z))
PG(15:1(11Z)/15:1(11Z)) + CDP-DG(16:1(9Z)/24:1(9Z)) => Cytidine monophosphate + Hydrogen Ion + CL(15:1(11Z)/15:1(11Z)/16:1(9Z)/24:1(9Z))
PG(15:1(11Z)/15:1(11Z)) + CDP-DG(16:1(9Z)/26:0) => Cytidine monophosphate + Hydrogen Ion + CL(15:1(11Z)/15:1(11Z)/16:1(9Z)/26:0)
PG(15:1(11Z)/15:1(11Z)) + CDP-DG(16:1(9Z)/26:1(11Z)) => Cytidine monophosphate + Hydrogen Ion + CL(15:1(11Z)/15:1(11Z)/16:1(9Z)/26:1(11Z))
PG(15:1(11Z)/15:1(11Z)) + CDP-DG(16:1(9Z)/26:1(9Z)) => Cytidine monophosphate + Hydrogen Ion + CL(15:1(11Z)/15:1(11Z)/16:1(9Z)/26:1(9Z))
PG(15:1(11Z)/15:1(11Z)) + CDP-DG(18:0/18:1(11Z)) => Cytidine monophosphate + Hydrogen Ion + CL(15:1(11Z)/15:1(11Z)/18:0/18:1(11Z))
PG(15:1(11Z)/15:1(11Z)) + CDP-DG(18:0/18:1(9Z)) => Cytidine monophosphate + Hydrogen Ion + CL(15:1(11Z)/15:1(11Z)/18:0/18:1(9Z))
PG(15:1(11Z)/15:1(11Z)) + CDP-DG(18:0/20:0) => Cytidine monophosphate + Hydrogen Ion + CL(15:1(11Z)/15:1(11Z)/18:0/20:0)
PG(15:1(11Z)/15:1(11Z)) + CDP-DG(18:0/20:1(11Z)) => Cytidine monophosphate + Hydrogen Ion + CL(15:1(11Z)/15:1(11Z)/18:0/20:1(11Z))
PG(15:1(11Z)/15:1(11Z)) + CDP-DG(18:0/20:1(13Z)) => Cytidine monophosphate + Hydrogen Ion + CL(15:1(11Z)/15:1(11Z)/18:0/20:1(13Z))
PG(15:1(11Z)/15:1(11Z)) + CDP-DG(18:0/22:0) => Cytidine monophosphate + Hydrogen Ion + CL(15:1(11Z)/15:1(11Z)/18:0/22:0)
PG(15:1(11Z)/15:1(11Z)) + CDP-DG(16:0/16:0) => Cytidine monophosphate + Hydrogen Ion + CL(15:1(11Z)/15:1(11Z)/18:0/22:1(11Z))
PG(15:1(11Z)/15:1(11Z)) + CDP-DG(18:0/22:1(9Z)) => Cytidine monophosphate + Hydrogen Ion + CL(15:1(11Z)/15:1(11Z)/18:0/22:1(9Z))
PG(15:1(11Z)/15:1(11Z)) + CDP-DG(18:0/24:0) => Cytidine monophosphate + Hydrogen Ion + CL(15:1(11Z)/15:1(11Z)/18:0/24:0)
PG(15:1(11Z)/15:1(11Z)) + CDP-DG(18:0/24:1(11Z)) => Cytidine monophosphate + Hydrogen Ion + CL(15:1(11Z)/15:1(11Z)/18:0/24:1(11Z))
PG(15:1(11Z)/15:1(11Z)) + CDP-DG(18:0/24:1(9Z)) => Cytidine monophosphate + Hydrogen Ion + CL(15:1(11Z)/15:1(11Z)/18:0/24:1(9Z))
PG(15:1(11Z)/15:1(11Z)) + CDP-DG(18:1(11Z)/20:0) => Cytidine monophosphate + Hydrogen Ion + CL(15:1(11Z)/15:1(11Z)/18:1(11Z)/20:0)
PG(15:1(11Z)/15:1(11Z)) + CDP-DG(18:1(11Z)/20:1(11Z)) => Cytidine monophosphate + Hydrogen Ion + CL(15:1(11Z)/15:1(11Z)/18:1(11Z)/20:1(11Z))
PG(15:1(11Z)/15:1(11Z)) + CDP-DG(18:1(11Z)/20:1(13Z)) => Cytidine monophosphate + Hydrogen Ion + CL(15:1(11Z)/15:1(11Z)/18:1(11Z)/20:1(13Z))
PG(15:1(11Z)/15:1(11Z)) + CDP-DG(18:1(11Z)/22:0) => Cytidine monophosphate + Hydrogen Ion + CL(15:1(11Z)/15:1(11Z)/18:1(11Z)/22:0)
PG(15:1(11Z)/15:1(11Z)) + CDP-DG(16:0/16:0) => Cytidine monophosphate + Hydrogen Ion + CL(15:1(11Z)/15:1(11Z)/18:1(11Z)/22:1(11Z))
PG(15:1(11Z)/15:1(11Z)) + CDP-DG(18:1(11Z)/22:1(9Z)) => Cytidine monophosphate + Hydrogen Ion + CL(15:1(11Z)/15:1(11Z)/18:1(11Z)/22:1(9Z))
PG(15:1(11Z)/15:1(11Z)) + CDP-DG(18:1(11Z)/24:0) => Cytidine monophosphate + Hydrogen Ion + CL(15:1(11Z)/15:1(11Z)/18:1(11Z)/24:0)
PG(15:1(11Z)/15:1(11Z)) + CDP-DG(18:1(11Z)/24:1(11Z)) => Cytidine monophosphate + Hydrogen Ion + CL(15:1(11Z)/15:1(11Z)/18:1(11Z)/24:1(11Z))
PG(15:1(11Z)/15:1(11Z)) + CDP-DG(18:1(11Z)/24:1(9Z)) => Cytidine monophosphate + Hydrogen Ion + CL(15:1(11Z)/15:1(11Z)/18:1(11Z)/24:1(9Z))
PG(15:1(11Z)/15:1(11Z)) + CDP-DG(18:1(9Z)/20:0) => Cytidine monophosphate + Hydrogen Ion + CL(15:1(11Z)/15:1(11Z)/18:1(9Z)/20:0)
PG(15:1(11Z)/15:1(11Z)) + CDP-DG(18:1(9Z)/20:1(11Z)) => Cytidine monophosphate + Hydrogen Ion + CL(15:1(11Z)/15:1(11Z)/18:1(9Z)/20:1(11Z))
PG(15:1(11Z)/15:1(11Z)) + CDP-DG(18:1(9Z)/20:1(13Z)) => Cytidine monophosphate + Hydrogen Ion + CL(15:1(11Z)/15:1(11Z)/18:1(9Z)/20:1(13Z))
PG(15:1(11Z)/15:1(11Z)) + CDP-DG(18:1(9Z)/22:0) => Cytidine monophosphate + Hydrogen Ion + CL(15:1(11Z)/15:1(11Z)/18:1(9Z)/22:0)
PG(15:1(11Z)/15:1(11Z)) + CDP-DG(16:0/16:0) => Cytidine monophosphate + Hydrogen Ion + CL(15:1(11Z)/15:1(11Z)/18:1(9Z)/22:1(11Z))
PG(15:1(11Z)/15:1(11Z)) + CDP-DG(18:1(9Z)/22:1(9Z)) => Cytidine monophosphate + Hydrogen Ion + CL(15:1(11Z)/15:1(11Z)/18:1(9Z)/22:1(9Z))
PG(15:1(11Z)/15:1(11Z)) + CDP-DG(18:1(9Z)/24:0) => Cytidine monophosphate + Hydrogen Ion + CL(15:1(11Z)/15:1(11Z)/18:1(9Z)/24:0)
PG(15:1(11Z)/15:1(11Z)) + CDP-DG(18:1(9Z)/24:1(11Z)) => Cytidine monophosphate + Hydrogen Ion + CL(15:1(11Z)/15:1(11Z)/18:1(9Z)/24:1(11Z))
PG(15:1(11Z)/15:1(11Z)) + CDP-DG(18:1(9Z)/24:1(9Z)) => Cytidine monophosphate + Hydrogen Ion + CL(15:1(11Z)/15:1(11Z)/18:1(9Z)/24:1(9Z))
PG(15:1(11Z)/15:1(11Z)) + CDP-DG(20:0/20:1(11Z)) => Cytidine monophosphate + Hydrogen Ion + CL(15:1(11Z)/15:1(11Z)/20:0/20:1(11Z))
PG(15:1(11Z)/15:1(11Z)) + CDP-DG(20:0/20:1(13Z)) => Cytidine monophosphate + Hydrogen Ion + CL(15:1(11Z)/15:1(11Z)/20:0/20:1(13Z))
PG(15:1(11Z)/15:1(11Z)) + CDP-DG(20:0/22:0) => Cytidine monophosphate + Hydrogen Ion + CL(15:1(11Z)/15:1(11Z)/20:0/22:0)
PG(15:1(11Z)/15:1(11Z)) + CDP-DG(16:0/16:0) => Cytidine monophosphate + Hydrogen Ion + CL(15:1(11Z)/15:1(11Z)/20:0/22:1(11Z))
PG(15:1(11Z)/15:1(11Z)) + CDP-DG(20:0/22:1(9Z)) => Cytidine monophosphate + Hydrogen Ion + CL(15:1(11Z)/15:1(11Z)/20:0/22:1(9Z))
PG(15:1(11Z)/15:1(11Z)) + CDP-DG(20:1(11Z)/22:0) => Cytidine monophosphate + Hydrogen Ion + CL(15:1(11Z)/15:1(11Z)/20:1(11Z)/22:0)
PG(15:1(11Z)/15:1(11Z)) + CDP-DG(16:0/16:0) => Cytidine monophosphate + Hydrogen Ion + CL(15:1(11Z)/15:1(11Z)/20:1(11Z)/22:1(11Z))
PG(15:1(11Z)/15:1(11Z)) + CDP-DG(20:1(11Z)/22:1(9Z)) => Cytidine monophosphate + Hydrogen Ion + CL(15:1(11Z)/15:1(11Z)/20:1(11Z)/22:1(9Z))
PG(15:1(11Z)/15:1(11Z)) + CDP-DG(20:1(13Z)/22:0) => Cytidine monophosphate + Hydrogen Ion + CL(15:1(11Z)/15:1(11Z)/20:1(13Z)/22:0)
PG(15:1(11Z)/15:1(11Z)) + CDP-DG(16:0/16:0) => Cytidine monophosphate + Hydrogen Ion + CL(15:1(11Z)/15:1(11Z)/20:1(13Z)/22:1(11Z))
PG(15:1(11Z)/15:1(11Z)) + CDP-DG(20:1(13Z)/22:1(9Z)) => Cytidine monophosphate + Hydrogen Ion + CL(15:1(11Z)/15:1(11Z)/20:1(13Z)/22:1(9Z))
PG(15:1(11Z)/15:1(9Z)) + CDP-DG(15:1(11Z)/15:1(11Z)) => Cytidine monophosphate + Hydrogen Ion + CL(15:1(11Z)/15:1(9Z)/15:1(11Z)/15:1(11Z))
PG(15:1(11Z)/15:1(9Z)) + CDP-DG(15:1(11Z)/15:1(9Z)) => Cytidine monophosphate + Hydrogen Ion + CL(15:1(11Z)/15:1(9Z)/15:1(11Z)/15:1(9Z))
PG(15:1(11Z)/15:1(9Z)) + CDP-DG(15:1(11Z)/23:1(11Z)) => Cytidine monophosphate + Hydrogen Ion + CL(15:1(11Z)/15:1(9Z)/15:1(11Z)/23:1(11Z))
PG(15:1(11Z)/15:1(9Z)) + CDP-DG(15:1(11Z)/23:1(9Z)) => Cytidine monophosphate + Hydrogen Ion + CL(15:1(11Z)/15:1(9Z)/15:1(11Z)/23:1(9Z))
PG(15:1(11Z)/15:1(9Z)) + CDP-DG(15:1(11Z)/25:0) => Cytidine monophosphate + Hydrogen Ion + CL(15:1(11Z)/15:1(9Z)/15:1(11Z)/25:0)
PG(15:1(11Z)/15:1(9Z)) + CDP-DG(15:1(11Z)/25:1(11Z)) => Cytidine monophosphate + Hydrogen Ion + CL(15:1(11Z)/15:1(9Z)/15:1(11Z)/25:1(11Z))
PG(15:1(11Z)/15:1(9Z)) + CDP-DG(15:1(11Z)/25:1(9Z)) => Cytidine monophosphate + Hydrogen Ion + CL(15:1(11Z)/15:1(9Z)/15:1(11Z)/25:1(9Z))
PG(15:1(11Z)/15:1(9Z)) + CDP-DG(15:1(11Z)/27:0) => Cytidine monophosphate + Hydrogen Ion + CL(15:1(11Z)/15:1(9Z)/15:1(11Z)/27:0)
PG(15:1(11Z)/15:1(9Z)) + CDP-DG(15:1(11Z)/27:1(11Z)) => Cytidine monophosphate + Hydrogen Ion + CL(15:1(11Z)/15:1(9Z)/15:1(11Z)/27:1(11Z))
PG(15:1(11Z)/15:1(9Z)) + CDP-DG(15:1(11Z)/27:1(9Z)) => Cytidine monophosphate + Hydrogen Ion + CL(15:1(11Z)/15:1(9Z)/15:1(11Z)/27:1(9Z))
PG(15:1(11Z)/15:1(9Z)) + CDP-DG(15:1(9Z)/15:1(11Z)) => Cytidine monophosphate + Hydrogen Ion + CL(15:1(11Z)/15:1(9Z)/15:1(9Z)/15:1(11Z))
PG(15:1(11Z)/15:1(9Z)) + CDP-DG(15:1(9Z)/15:1(9Z)) => Cytidine monophosphate + Hydrogen Ion + CL(15:1(11Z)/15:1(9Z)/15:1(9Z)/15:1(9Z))
PG(15:1(11Z)/15:1(9Z)) + CDP-DG(15:1(9Z)/23:1(11Z)) => Cytidine monophosphate + Hydrogen Ion + CL(15:1(11Z)/15:1(9Z)/15:1(9Z)/23:1(11Z))
PG(15:1(11Z)/15:1(9Z)) + CDP-DG(15:1(9Z)/23:1(9Z)) => Cytidine monophosphate + Hydrogen Ion + CL(15:1(11Z)/15:1(9Z)/15:1(9Z)/23:1(9Z))
PG(15:1(11Z)/15:1(9Z)) + CDP-DG(15:1(9Z)/25:0) => Cytidine monophosphate + Hydrogen Ion + CL(15:1(11Z)/15:1(9Z)/15:1(9Z)/25:0)
PG(15:1(11Z)/15:1(9Z)) + CDP-DG(15:1(9Z)/25:1(11Z)) => Cytidine monophosphate + Hydrogen Ion + CL(15:1(11Z)/15:1(9Z)/15:1(9Z)/25:1(11Z))
PG(15:1(11Z)/15:1(9Z)) + CDP-DG(15:1(9Z)/25:1(9Z)) => Cytidine monophosphate + Hydrogen Ion + CL(15:1(11Z)/15:1(9Z)/15:1(9Z)/25:1(9Z))
PG(15:1(11Z)/15:1(9Z)) + CDP-DG(15:1(9Z)/27:0) => Cytidine monophosphate + Hydrogen Ion + CL(15:1(11Z)/15:1(9Z)/15:1(9Z)/27:0)
PG(15:1(11Z)/15:1(9Z)) + CDP-DG(15:1(9Z)/27:1(11Z)) => Cytidine monophosphate + Hydrogen Ion + CL(15:1(11Z)/15:1(9Z)/15:1(9Z)/27:1(11Z))
PG(15:1(11Z)/15:1(9Z)) + CDP-DG(15:1(9Z)/27:1(9Z)) => Cytidine monophosphate + Hydrogen Ion + CL(15:1(11Z)/15:1(9Z)/15:1(9Z)/27:1(9Z))
PG(15:1(11Z)/15:1(9Z)) + CDP-DG(16:0/16:1(11Z)) => Cytidine monophosphate + Hydrogen Ion + CL(15:1(11Z)/15:1(9Z)/16:0/16:1(11Z))
PG(15:1(11Z)/15:1(9Z)) + CDP-DG(16:0/16:1(9Z)) => Cytidine monophosphate + Hydrogen Ion + CL(15:1(11Z)/15:1(9Z)/16:0/16:1(9Z))
PG(15:1(11Z)/15:1(9Z)) + CDP-DG(16:0/18:0) => Cytidine monophosphate + Hydrogen Ion + CL(15:1(11Z)/15:1(9Z)/16:0/18:0)
PG(15:1(11Z)/15:1(9Z)) + CDP-DG(16:0/18:1(11Z)) => Cytidine monophosphate + Hydrogen Ion + CL(15:1(11Z)/15:1(9Z)/16:0/18:1(11Z))
PG(15:1(11Z)/15:1(9Z)) + CDP-DG(16:0/18:1(9Z)) => Cytidine monophosphate + Hydrogen Ion + CL(15:1(11Z)/15:1(9Z)/16:0/18:1(9Z))
PG(15:1(11Z)/15:1(9Z)) + CDP-DG(16:0/20:0) => Cytidine monophosphate + Hydrogen Ion + CL(15:1(11Z)/15:1(9Z)/16:0/20:0)
PG(15:1(11Z)/15:1(9Z)) + CDP-DG(16:0/20:1(11Z)) => Cytidine monophosphate + Hydrogen Ion + CL(15:1(11Z)/15:1(9Z)/16:0/20:1(11Z))
PG(15:1(11Z)/15:1(9Z)) + CDP-DG(16:0/20:1(13Z)) => Cytidine monophosphate + Hydrogen Ion + CL(15:1(11Z)/15:1(9Z)/16:0/20:1(13Z))
PG(15:1(11Z)/15:1(9Z)) + CDP-DG(16:0/22:0) => Cytidine monophosphate + Hydrogen Ion + CL(15:1(11Z)/15:1(9Z)/16:0/22:0)
PG(15:1(11Z)/15:1(9Z)) + CDP-DG(16:0/16:0) => Cytidine monophosphate + Hydrogen Ion + CL(15:1(11Z)/15:1(9Z)/16:0/22:1(11Z))
PG(15:1(11Z)/15:1(9Z)) + CDP-DG(16:0/22:1(9Z)) => Cytidine monophosphate + Hydrogen Ion + CL(15:1(11Z)/15:1(9Z)/16:0/22:1(9Z))
PG(15:1(11Z)/15:1(9Z)) + CDP-DG(16:0/24:0) => Cytidine monophosphate + Hydrogen Ion + CL(15:1(11Z)/15:1(9Z)/16:0/24:0)
PG(15:1(11Z)/15:1(9Z)) + CDP-DG(16:0/24:1(11Z)) => Cytidine monophosphate + Hydrogen Ion + CL(15:1(11Z)/15:1(9Z)/16:0/24:1(11Z))
PG(15:1(11Z)/15:1(9Z)) + CDP-DG(16:0/24:1(9Z)) => Cytidine monophosphate + Hydrogen Ion + CL(15:1(11Z)/15:1(9Z)/16:0/24:1(9Z))
PG(15:1(11Z)/15:1(9Z)) + CDP-DG(16:0/26:0) => Cytidine monophosphate + Hydrogen Ion + CL(15:1(11Z)/15:1(9Z)/16:0/26:0)
PG(15:1(11Z)/15:1(9Z)) + CDP-DG(16:0/26:1(11Z)) => Cytidine monophosphate + Hydrogen Ion + CL(15:1(11Z)/15:1(9Z)/16:0/26:1(11Z))
PG(15:1(11Z)/15:1(9Z)) + CDP-DG(16:0/26:1(9Z)) => Cytidine monophosphate + Hydrogen Ion + CL(15:1(11Z)/15:1(9Z)/16:0/26:1(9Z))
PG(15:1(11Z)/15:1(9Z)) + CDP-DG(16:1(11Z)/18:0) => Cytidine monophosphate + Hydrogen Ion + CL(15:1(11Z)/15:1(9Z)/16:1(11Z)/18:0)
PG(15:1(11Z)/15:1(9Z)) + CDP-DG(16:1(11Z)/18:1(11Z)) => Cytidine monophosphate + Hydrogen Ion + CL(15:1(11Z)/15:1(9Z)/16:1(11Z)/18:1(11Z))
PG(15:1(11Z)/15:1(9Z)) + CDP-DG(16:1(11Z)/18:1(9Z)) => Cytidine monophosphate + Hydrogen Ion + CL(15:1(11Z)/15:1(9Z)/16:1(11Z)/18:1(9Z))
PG(15:1(11Z)/15:1(9Z)) + CDP-DG(16:1(11Z)/20:0) => Cytidine monophosphate + Hydrogen Ion + CL(15:1(11Z)/15:1(9Z)/16:1(11Z)/20:0)
PG(15:1(11Z)/15:1(9Z)) + CDP-DG(16:1(11Z)/20:1(11Z)) => Cytidine monophosphate + Hydrogen Ion + CL(15:1(11Z)/15:1(9Z)/16:1(11Z)/20:1(11Z))
PG(15:1(11Z)/15:1(9Z)) + CDP-DG(16:1(11Z)/20:1(13Z)) => Cytidine monophosphate + Hydrogen Ion + CL(15:1(11Z)/15:1(9Z)/16:1(11Z)/20:1(13Z))
PG(15:1(11Z)/15:1(9Z)) + CDP-DG(16:1(11Z)/22:0) => Cytidine monophosphate + Hydrogen Ion + CL(15:1(11Z)/15:1(9Z)/16:1(11Z)/22:0)
PG(15:1(11Z)/15:1(9Z)) + CDP-DG(16:0/16:0) => Cytidine monophosphate + Hydrogen Ion + CL(15:1(11Z)/15:1(9Z)/16:1(11Z)/22:1(11Z))
PG(15:1(11Z)/15:1(9Z)) + CDP-DG(16:1(11Z)/22:1(9Z)) => Cytidine monophosphate + Hydrogen Ion + CL(15:1(11Z)/15:1(9Z)/16:1(11Z)/22:1(9Z))
PG(15:1(11Z)/15:1(9Z)) + CDP-DG(16:1(11Z)/24:0) => Cytidine monophosphate + Hydrogen Ion + CL(15:1(11Z)/15:1(9Z)/16:1(11Z)/24:0)
PG(15:1(11Z)/15:1(9Z)) + CDP-DG(16:1(11Z)/24:1(11Z)) => Cytidine monophosphate + Hydrogen Ion + CL(15:1(11Z)/15:1(9Z)/16:1(11Z)/24:1(11Z))
PG(15:1(11Z)/15:1(9Z)) + CDP-DG(16:1(11Z)/24:1(9Z)) => Cytidine monophosphate + Hydrogen Ion + CL(15:1(11Z)/15:1(9Z)/16:1(11Z)/24:1(9Z))
PG(15:1(11Z)/15:1(9Z)) + CDP-DG(16:1(11Z)/26:0) => Cytidine monophosphate + Hydrogen Ion + CL(15:1(11Z)/15:1(9Z)/16:1(11Z)/26:0)
PG(15:1(11Z)/15:1(9Z)) + CDP-DG(16:1(11Z)/26:1(11Z)) => Cytidine monophosphate + Hydrogen Ion + CL(15:1(11Z)/15:1(9Z)/16:1(11Z)/26:1(11Z))
PG(15:1(11Z)/15:1(9Z)) + CDP-DG(16:1(11Z)/26:1(9Z)) => Cytidine monophosphate + Hydrogen Ion + CL(15:1(11Z)/15:1(9Z)/16:1(11Z)/26:1(9Z))
PG(15:1(11Z)/15:1(9Z)) + CDP-DG(16:1(9Z)/18:0) => Cytidine monophosphate + Hydrogen Ion + CL(15:1(11Z)/15:1(9Z)/16:1(9Z)/18:0)
PG(15:1(11Z)/15:1(9Z)) + CDP-DG(16:1(9Z)/18:1(11Z)) => Cytidine monophosphate + Hydrogen Ion + CL(15:1(11Z)/15:1(9Z)/16:1(9Z)/18:1(11Z))
PG(15:1(11Z)/15:1(9Z)) + CDP-DG(16:1(9Z)/18:1(9Z)) => Cytidine monophosphate + Hydrogen Ion + CL(15:1(11Z)/15:1(9Z)/16:1(9Z)/18:1(9Z))
PG(15:1(11Z)/15:1(9Z)) + CDP-DG(16:1(9Z)/20:0) => Cytidine monophosphate + Hydrogen Ion + CL(15:1(11Z)/15:1(9Z)/16:1(9Z)/20:0)
PG(15:1(11Z)/15:1(9Z)) + CDP-DG(16:1(9Z)/20:1(11Z)) => Cytidine monophosphate + Hydrogen Ion + CL(15:1(11Z)/15:1(9Z)/16:1(9Z)/20:1(11Z))
PG(15:1(11Z)/15:1(9Z)) + CDP-DG(16:1(9Z)/20:1(13Z)) => Cytidine monophosphate + Hydrogen Ion + CL(15:1(11Z)/15:1(9Z)/16:1(9Z)/20:1(13Z))
PG(15:1(11Z)/15:1(9Z)) + CDP-DG(16:1(9Z)/22:0) => Cytidine monophosphate + Hydrogen Ion + CL(15:1(11Z)/15:1(9Z)/16:1(9Z)/22:0)
PG(15:1(11Z)/15:1(9Z)) + CDP-DG(16:0/16:0) => Cytidine monophosphate + Hydrogen Ion + CL(15:1(11Z)/15:1(9Z)/16:1(9Z)/22:1(11Z))
PG(15:1(11Z)/15:1(9Z)) + CDP-DG(16:1(9Z)/22:1(9Z)) => Cytidine monophosphate + Hydrogen Ion + CL(15:1(11Z)/15:1(9Z)/16:1(9Z)/22:1(9Z))
PG(15:1(11Z)/15:1(9Z)) + CDP-DG(16:1(9Z)/24:0) => Cytidine monophosphate + Hydrogen Ion + CL(15:1(11Z)/15:1(9Z)/16:1(9Z)/24:0)
PG(15:1(11Z)/15:1(9Z)) + CDP-DG(16:1(9Z)/24:1(11Z)) => Cytidine monophosphate + Hydrogen Ion + CL(15:1(11Z)/15:1(9Z)/16:1(9Z)/24:1(11Z))
PG(15:1(11Z)/15:1(9Z)) + CDP-DG(16:1(9Z)/24:1(9Z)) => Cytidine monophosphate + Hydrogen Ion + CL(15:1(11Z)/15:1(9Z)/16:1(9Z)/24:1(9Z))
PG(15:1(11Z)/15:1(9Z)) + CDP-DG(16:1(9Z)/26:0) => Cytidine monophosphate + Hydrogen Ion + CL(15:1(11Z)/15:1(9Z)/16:1(9Z)/26:0)
PG(15:1(11Z)/15:1(9Z)) + CDP-DG(16:1(9Z)/26:1(11Z)) => Cytidine monophosphate + Hydrogen Ion + CL(15:1(11Z)/15:1(9Z)/16:1(9Z)/26:1(11Z))
PG(15:1(11Z)/15:1(9Z)) + CDP-DG(16:1(9Z)/26:1(9Z)) => Cytidine monophosphate + Hydrogen Ion + CL(15:1(11Z)/15:1(9Z)/16:1(9Z)/26:1(9Z))
PG(15:1(11Z)/15:1(9Z)) + CDP-DG(18:0/18:1(11Z)) => Cytidine monophosphate + Hydrogen Ion + CL(15:1(11Z)/15:1(9Z)/18:0/18:1(11Z))
PG(15:1(11Z)/15:1(9Z)) + CDP-DG(18:0/18:1(9Z)) => Cytidine monophosphate + Hydrogen Ion + CL(15:1(11Z)/15:1(9Z)/18:0/18:1(9Z))
PG(15:1(11Z)/15:1(9Z)) + CDP-DG(18:0/20:0) => Cytidine monophosphate + Hydrogen Ion + CL(15:1(11Z)/15:1(9Z)/18:0/20:0)
PG(15:1(11Z)/15:1(9Z)) + CDP-DG(18:0/20:1(11Z)) => Cytidine monophosphate + Hydrogen Ion + CL(15:1(11Z)/15:1(9Z)/18:0/20:1(11Z))
PG(15:1(11Z)/15:1(9Z)) + CDP-DG(18:0/20:1(13Z)) => Cytidine monophosphate + Hydrogen Ion + CL(15:1(11Z)/15:1(9Z)/18:0/20:1(13Z))
PG(15:1(11Z)/15:1(9Z)) + CDP-DG(18:0/22:0) => Cytidine monophosphate + Hydrogen Ion + CL(15:1(11Z)/15:1(9Z)/18:0/22:0)
PG(15:1(11Z)/15:1(9Z)) + CDP-DG(16:0/16:0) => Cytidine monophosphate + Hydrogen Ion + CL(15:1(11Z)/15:1(9Z)/18:0/22:1(11Z))
PG(15:1(11Z)/15:1(9Z)) + CDP-DG(18:0/22:1(9Z)) => Cytidine monophosphate + Hydrogen Ion + CL(15:1(11Z)/15:1(9Z)/18:0/22:1(9Z))
PG(15:1(11Z)/15:1(9Z)) + CDP-DG(18:0/24:0) => Cytidine monophosphate + Hydrogen Ion + CL(15:1(11Z)/15:1(9Z)/18:0/24:0)
PG(15:1(11Z)/15:1(9Z)) + CDP-DG(18:0/24:1(11Z)) => Cytidine monophosphate + Hydrogen Ion + CL(15:1(11Z)/15:1(9Z)/18:0/24:1(11Z))
PG(15:1(11Z)/15:1(9Z)) + CDP-DG(18:0/24:1(9Z)) => Cytidine monophosphate + Hydrogen Ion + CL(15:1(11Z)/15:1(9Z)/18:0/24:1(9Z))
PG(15:1(11Z)/15:1(9Z)) + CDP-DG(18:1(11Z)/20:0) => Cytidine monophosphate + Hydrogen Ion + CL(15:1(11Z)/15:1(9Z)/18:1(11Z)/20:0)
PG(15:1(11Z)/15:1(9Z)) + CDP-DG(18:1(11Z)/20:1(11Z)) => Cytidine monophosphate + Hydrogen Ion + CL(15:1(11Z)/15:1(9Z)/18:1(11Z)/20:1(11Z))
PG(15:1(11Z)/15:1(9Z)) + CDP-DG(18:1(11Z)/20:1(13Z)) => Cytidine monophosphate + Hydrogen Ion + CL(15:1(11Z)/15:1(9Z)/18:1(11Z)/20:1(13Z))
PG(15:1(11Z)/15:1(9Z)) + CDP-DG(18:1(11Z)/22:0) => Cytidine monophosphate + Hydrogen Ion + CL(15:1(11Z)/15:1(9Z)/18:1(11Z)/22:0)
PG(15:1(11Z)/15:1(9Z)) + CDP-DG(16:0/16:0) => Cytidine monophosphate + Hydrogen Ion + CL(15:1(11Z)/15:1(9Z)/18:1(11Z)/22:1(11Z))
PG(15:1(11Z)/15:1(9Z)) + CDP-DG(18:1(11Z)/22:1(9Z)) => Cytidine monophosphate + Hydrogen Ion + CL(15:1(11Z)/15:1(9Z)/18:1(11Z)/22:1(9Z))
PG(15:1(11Z)/15:1(9Z)) + CDP-DG(18:1(11Z)/24:0) => Cytidine monophosphate + Hydrogen Ion + CL(15:1(11Z)/15:1(9Z)/18:1(11Z)/24:0)
PG(15:1(11Z)/15:1(9Z)) + CDP-DG(18:1(11Z)/24:1(11Z)) => Cytidine monophosphate + Hydrogen Ion + CL(15:1(11Z)/15:1(9Z)/18:1(11Z)/24:1(11Z))
PG(15:1(11Z)/15:1(9Z)) + CDP-DG(18:1(11Z)/24:1(9Z)) => Cytidine monophosphate + Hydrogen Ion + CL(15:1(11Z)/15:1(9Z)/18:1(11Z)/24:1(9Z))
PG(15:1(11Z)/15:1(9Z)) + CDP-DG(18:1(9Z)/20:0) => Cytidine monophosphate + Hydrogen Ion + CL(15:1(11Z)/15:1(9Z)/18:1(9Z)/20:0)
PG(15:1(11Z)/15:1(9Z)) + CDP-DG(18:1(9Z)/20:1(11Z)) => Cytidine monophosphate + Hydrogen Ion + CL(15:1(11Z)/15:1(9Z)/18:1(9Z)/20:1(11Z))
PG(15:1(11Z)/15:1(9Z)) + CDP-DG(18:1(9Z)/20:1(13Z)) => Cytidine monophosphate + Hydrogen Ion + CL(15:1(11Z)/15:1(9Z)/18:1(9Z)/20:1(13Z))
PG(15:1(11Z)/15:1(9Z)) + CDP-DG(18:1(9Z)/22:0) => Cytidine monophosphate + Hydrogen Ion + CL(15:1(11Z)/15:1(9Z)/18:1(9Z)/22:0)
PG(15:1(11Z)/15:1(9Z)) + CDP-DG(16:0/16:0) => Cytidine monophosphate + Hydrogen Ion + CL(15:1(11Z)/15:1(9Z)/18:1(9Z)/22:1(11Z))
PG(15:1(11Z)/15:1(9Z)) + CDP-DG(18:1(9Z)/22:1(9Z)) => Cytidine monophosphate + Hydrogen Ion + CL(15:1(11Z)/15:1(9Z)/18:1(9Z)/22:1(9Z))
PG(15:1(11Z)/15:1(9Z)) + CDP-DG(18:1(9Z)/24:0) => Cytidine monophosphate + Hydrogen Ion + CL(15:1(11Z)/15:1(9Z)/18:1(9Z)/24:0)
PG(15:1(11Z)/15:1(9Z)) + CDP-DG(18:1(9Z)/24:1(11Z)) => Cytidine monophosphate + Hydrogen Ion + CL(15:1(11Z)/15:1(9Z)/18:1(9Z)/24:1(11Z))
PG(15:1(11Z)/15:1(9Z)) + CDP-DG(18:1(9Z)/24:1(9Z)) => Cytidine monophosphate + Hydrogen Ion + CL(15:1(11Z)/15:1(9Z)/18:1(9Z)/24:1(9Z))
PG(15:1(11Z)/15:1(9Z)) + CDP-DG(20:0/20:1(11Z)) => Cytidine monophosphate + Hydrogen Ion + CL(15:1(11Z)/15:1(9Z)/20:0/20:1(11Z))
PG(15:1(11Z)/15:1(9Z)) + CDP-DG(20:0/20:1(13Z)) => Cytidine monophosphate + Hydrogen Ion + CL(15:1(11Z)/15:1(9Z)/20:0/20:1(13Z))
PG(15:1(11Z)/15:1(9Z)) + CDP-DG(20:0/22:0) => Cytidine monophosphate + Hydrogen Ion + CL(15:1(11Z)/15:1(9Z)/20:0/22:0)
PG(15:1(11Z)/15:1(9Z)) + CDP-DG(16:0/16:0) => Cytidine monophosphate + Hydrogen Ion + CL(15:1(11Z)/15:1(9Z)/20:0/22:1(11Z))
PG(15:1(11Z)/15:1(9Z)) + CDP-DG(20:0/22:1(9Z)) => Cytidine monophosphate + Hydrogen Ion + CL(15:1(11Z)/15:1(9Z)/20:0/22:1(9Z))
PG(15:1(11Z)/15:1(9Z)) + CDP-DG(20:1(11Z)/22:0) => Cytidine monophosphate + Hydrogen Ion + CL(15:1(11Z)/15:1(9Z)/20:1(11Z)/22:0)
PG(15:1(11Z)/15:1(9Z)) + CDP-DG(16:0/16:0) => Cytidine monophosphate + Hydrogen Ion + CL(15:1(11Z)/15:1(9Z)/20:1(11Z)/22:1(11Z))
PG(15:1(11Z)/15:1(9Z)) + CDP-DG(20:1(11Z)/22:1(9Z)) => Cytidine monophosphate + Hydrogen Ion + CL(15:1(11Z)/15:1(9Z)/20:1(11Z)/22:1(9Z))
PG(15:1(11Z)/15:1(9Z)) + CDP-DG(20:1(13Z)/22:0) => Cytidine monophosphate + Hydrogen Ion + CL(15:1(11Z)/15:1(9Z)/20:1(13Z)/22:0)
PG(15:1(11Z)/15:1(9Z)) + CDP-DG(16:0/16:0) => Cytidine monophosphate + Hydrogen Ion + CL(15:1(11Z)/15:1(9Z)/20:1(13Z)/22:1(11Z))
PG(15:1(11Z)/15:1(9Z)) + CDP-DG(20:1(13Z)/22:1(9Z)) => Cytidine monophosphate + Hydrogen Ion + CL(15:1(11Z)/15:1(9Z)/20:1(13Z)/22:1(9Z))
PG(15:1(11Z)/16:0) + CDP-DG(15:1(11Z)/16:0) => Cytidine monophosphate + Hydrogen Ion + CL(15:1(11Z)/16:0/15:1(11Z)/16:0)
PG(15:1(11Z)/16:0) + CDP-DG(15:1(9Z)/16:0) => Cytidine monophosphate + Hydrogen Ion + CL(15:1(11Z)/16:0/15:1(9Z)/16:0)
PG(15:1(11Z)/16:0) + CDP-DG(16:0/23:1(11Z)) => Cytidine monophosphate + Hydrogen Ion + CL(15:1(11Z)/16:0/16:0/23:1(11Z))
PG(15:1(11Z)/16:0) + CDP-DG(16:0/23:1(9Z)) => Cytidine monophosphate + Hydrogen Ion + CL(15:1(11Z)/16:0/16:0/23:1(9Z))